A KEGG organism pathway
Organism: Neisseria meningitidis M01-240149 (serogroup B) (Prokaryotes > Bacteria > Betaproteobacteria > Neisseria)
The steps and any description are KEGG's general ones. This genome's genes are matched to them by orthology.

## Reactions
- 2-Hydroxymuconate <=> gamma-Oxalocrotonate (R03966, EC 5.3.2.6). Catalysed by 4-oxalocrotonate tautomerase: dmpI (NMBM01240149_0692).
- 2-Hydroxy-5-methyl-cis,cis-muconate <=> 2-Oxo-5-methyl-cis-muconate (R05389, EC 5.3.2.6). Catalysed by 4-oxalocrotonate tautomerase: dmpI.
- Phenol => 4-Hydroxybenzoate. 4-Hydroxybenzoate <=> Phenol + CO2 (R01238, EC 4.1.1.61). Catalysed by flavin prenyltransferase: NMBM01240149_0244.
- 4-Hydroxyphenylacetate => 3,4-Dihydroxyphenylacetate. 4-Hydroxyphenylacetate + Oxygen + NADH + H+ <=> 3,4-Dihydroxyphenylacetate + NAD+ + H2O (R02698, EC 1.14.14.9). Catalysed by flavin reductase (NADH): hpaC (NMBM01240149_0343).
- 1-Hydroxymethylnaphthalene => 1-Naphthaldehyde. 1-Hydroxymethylnaphthalene + NAD+ <=> 1-Naphthaldehyde + NADH + H+ (R06917, EC 1.1.1.1). Catalysed by S-(hydroxymethyl)glutathione dehydrogenase / alcohol dehydrogenase: NMBM01240149_0849; alcohol dehydrogenase, propanol-preferring: NMBM01240149_1557.
- (2-Naphthyl)methanol => 2-Naphthaldehyde. (2-Naphthyl)methanol + NAD+ <=> 2-Naphthaldehyde + NADH + H+ (R06927, EC 1.1.1.1). Catalysed by S-(hydroxymethyl)glutathione dehydrogenase / alcohol dehydrogenase: NMBM01240149_0849; alcohol dehydrogenase, propanol-preferring: NMBM01240149_1557.

The pathway described above: Degradation of aromatic compounds - Neisseria meningitidis M01-240149 (serogroup B)
KEGG pathway nmm01220
Class: Pathway map
